iJL197 (jclachance/iJL208): Cofactor and Prosthetic Group Biosynthesis
Organism: an organism or community that the file does not name
16 reactions and 14 genes.

- ATP + Dihydropteroate + L-Glutamate -> ADP + 7,8-Dihydrofolate + H+ + Phosphate in the cytosol. dihydrofolate synthase (EC 6.3.2.12, 6.3.2.17), encoded by Mfl060. Closed in the default model.
- 7,8-Dihydrofolate + H+ + NADPH <-> NADP+ + 5,6,7,8-Tetrahydrofolate in the cytosol. dihydrofolate reductase (EC 1.5.1.3), encoded by Mfl383.
- ATP + Lipoate -> lipoyl-AMP + Diphosphate in the cytosol. Lipoate-ATP adenylate transferase (EC 2.7.7.63, 6.3.1.20), encoded by lplA [Mfl038] and lplA [Mfl038].
- lipoyl-AMP -> AMP + lipoate (protein bound) in the cytosol. Lipoyl-adenylate protein ligase, encoded by lplA [Mfl038].
- ATP + H2O + L-Methionine -> S-Adenosyl-L-methionine + Phosphate + Diphosphate in the cytosol. methionine adenosyltransferase (EC 2.5.1.6), encoded by Mfl240.
- ATP + NAD+ -> ADP + H+ + NADP+ in the cytosol. NAD kinase (EC 2.7.1.23), encoded by ppnK [Mfl193].
- H2O + Nicotinamide -> Nicotinate + Ammonium in the cytosol. nicotinamidase (EC 3.5.1.19), encoded by Mfl340.
- H+ + Nicotinate + 5-Phospho-alpha-D-ribose 1-diphosphate -> Nicotinate D-ribonucleotide + Diphosphate in the cytosol. Nicotinate phosphoribosyltransferase (EC 2.4.2.11), encoded by pncB [Mfl588].
- ATP + H+ + Nicotinate D-ribonucleotide <-> Deamino-NAD+ + Diphosphate in the cytosol. nicotinate-nucleotide adenylyltransferase (EC 2.7.7.1, 2.7.7.18), encoded by nadD [Mfl373].
- ATP + Deamino-NAD+ + Ammonium -> AMP + H+ + NAD+ + Diphosphate in the cytosol. NAD synthase (nh3) (EC 6.3.1.5, 6.3.5.1), encoded by outB [Mfl521].
- H2O + Guanosine 3',5'-bis(diphosphate) -> GDP + Diphosphate in the cytosol. guanosine-3',5'-bis(diphosphate) 3'-diphosphatase (EC 3.1.7.2), encoded by Mfl278. Closed in the default model.
- ATP + H+ + Pantetheine 4'-phosphate <-> Dephospho-CoA + Diphosphate in the cytosol. Pantetheine-phosphate adenylyltransferase (EC 2.7.7.3), no gene assigned.
- ATP + Dephospho-CoA -> ADP + CoA + H+ in the cytosol. dephospho-CoA kinase (EC 2.7.1.24), encoded by Mfl281.
- ATP + Riboflavin -> ADP + FMN + H+ in the cytosol. riboflavin kinase (EC 2.7.1.26), encoded by Mfl283 and yaaC [Mfl334].
- ATP + FMN + H+ -> FAD + Diphosphate in the cytosol. FMN adenylyltransferase (EC 2.7.7.2), encoded by Mfl283 and yaaC [Mfl334].
- ATP + Thiamin -> AMP + H+ + Thiamine diphosphate in the cytosol. thiamine diphosphokinase (EC 2.7.6.2), encoded by Mfl224.

Genes: Mfl383, Mfl060, Mfl281, Mfl283, yaaC, lplA, Mfl240, ppnK, outB, pncB, Mfl340, nadD, Mfl278, Mfl224